One subsystem of 1340842.3 (emmamglass/PATHGENN), a genome-scale metabolic model of Campylobacter jejuni subsp. jejuni str. RM3420: 10 reactions and 13 genes.
The model file names no subsystems; reactions are grouped by the subsystem or pathway that their identifiers have in BiGG, VMH, KEGG or MetaCyc, so a group may be only a fragment of its pathway.
Identifiers like cje:Cj0415 are KEGG genes, often of other species, which seem to stand in for this genome's matching genes.

- FAD + GLCN <-> 2-Dehydro-D-gluconate + FADH2 in the cytosol. D-Gluconate:(acceptor) 2-oxidoreductase (EC 1.1.99.3), encoded by cje:Cj0415 or cje:Cj0414.
- ribose-5-phosphate + ATP <-> AMP + H+ + PRPP in the cytosol. 5-phosphoribose pyrophosphorylase (EC 2.7.6.1), encoded by cjj:CJJ81176_0925.
- deoxyribose-5-phosphate <-> Acetaldehyde + Glyceraldehyde3-phosphate in the cytosol. 2-Deoxy-D-Ribose-5-Phosphate Acetaldehyde-Lyase (D-Glyceraldehyde-3-Phosphate-Forming) (EC 4.1.2.4), encoded by tid:Thein_0176.
- D-Xylulose5-phosphate + alpha-D-Ribose 5-phosphate <-> Glyceraldehyde3-phosphate + Sedoheptulose7-phosphate in the cytosol. Transketolase (EC 2.2.1.1), encoded by cjz:M635_03915.
- D-Xylulose5-phosphate + D-Erythrose4-phosphate <-> Glyceraldehyde3-phosphate + 6-O-phosphonato-beta-D-fructofuranose in the cytosol. D-Fructose 6-phosphate:D-glyceraldehyde-3-phosphate glycolaldehyde transferase (EC 2.2.1.1), encoded by cjz:M635_03915.
- Glyceraldehyde3-phosphate + Sedoheptulose7-phosphate <-> D-fructose-6-phosphate + D-Erythrose4-phosphate in the cytosol. Transaldolase (EC 2.2.1.2), encoded by cjj:CJJ81176_0307.
- ribose-5-phosphate <-> D-Ribulose5-phosphate in the cytosol. 5-phosphoribose isomerase (EC 5.3.1.6), encoded by cjj:CJJ81176_0932 or hor:Hore_17930 or pcay:FRD00_24375.
- D-Ribulose5-phosphate <-> D-Xylulose5-phosphate in the cytosol. Erythrose-4-Phosphate Epimerase (EC 5.1.3.1), encoded by cjj:CJJ81176_0476.
- Ribose 1-phosphate <-> alpha-D-Ribose 5-phosphate in the cytosol. Phosphoglucomutase (EC 5.4.2.2, 5.4.2.7), encoded by scou:SCORR_v1c07590 or cji:CJSA_1338.
- ATP + Glycerate <-> ADP + H+ + 2-Phospho-D-glycerate in the cytosol. ATP:(R)-glycerate 2-phosphotransferase (EC 2.7.1.-, 2.7.1.165, 2.7.1.31), encoded by tni:TVNIR_3182.

Genes: cje:Cj0415, cje:Cj0414, cjj:CJJ81176_0925, cjj:CJJ81176_0476, tid:Thein_0176, cjz:M635_03915, cjj:CJJ81176_0932, hor:Hore_17930, pcay:FRD00_24375, scou:SCORR_v1c07590, cji:CJSA_1338, tni:TVNIR_3182, cjj:CJJ81176_0307

Subsystem: Pentose phosphate pathway